Lachnobacterium_bovis_C6A12_[LacbovC6A12_FD]-draft (thh32/MiMiC2): dimethyl sulfide biosynthesis from methionine
Organism: Lachnobacterium bovis C6A12
4 reactions and 3 genes.

1. L-methionine methanethiol-lyase (deaminating;2-oxobutanoate-forming) (rxn00456_c0), EC 4.4.1.11
   H2O + L-Methionine -> NH3 + MTTL + 2-Oxobutyrate  (cytosol)
   Genes: scaffold00004_4222_5481 or scaffold00005_140927_142069
   KEGG R00654; MetaNetX MNXR101474

2. Selenomethionine methanethiol-lyase (deaminating) (rxn03263_c0), EC 4.4.1.1, 4.2.1.15
   H2O + Selenomethionine <-> NH3 + 2-Oxobutyrate + Methaneselenol  (cytosol)
   Genes: scaffold00004_4222_5481 or scaffold00005_140990_142069
   KEGG R04770; MetaNetX MNXR109104

3. L-methionine methanethiol-lyase (rxn14359_c0), EC 4.4.1.11
   L-Methionine <-> MTTL + 2-Aminobut-2-enoate  (cytosol)
   Genes: scaffold00004_4222_5481 or scaffold00005_140927_142069
   KEGG R08635; MetaNetX MNXR112155

4. 2-Aminobut-2-enoate aminohydrolase (spontaneous) (rxn14167_c0), EC 4.4.1.1, 4.2.1.15
   H2O + 2-Aminobut-2-enoate -> NH3 + 2-Oxobutyrate  (cytosol)
   Genes: scaffold00004_4222_5481 or scaffold00005_140990_142069
   KEGG R08637; MetaNetX MNXR112157

Genes: scaffold00004_4222_5481, scaffold00005_140927_142069, scaffold00005_140990_142069